Glyoxylate and dicarboxylate metabolism in Streptomyces sp. CNQ-509
Subsystem of KBase model GCF_001011035.1, a genome-scale metabolic model of Streptomyces sp. CNQ-509. It holds 13 reactions and 21 genes.
The model file names no subsystems; reactions are grouped by the subsystem or pathway that their identifiers have in BiGG, VMH, KEGG or MetaCyc, so a group may be only a fragment of its pathway.

- NAD + Glycerate ⇌ NADH + H+ + Tartronate semialdehyde in the cytosol. (R)-Glycerate:NAD+ oxidoreductase (EC 1.1.1.60), encoded by AA958_RS28360.
- Hydroxypyruvate ⇌ Tartronate semialdehyde in the cytosol. hydroxypyruvate aldose-ketose-isomerase (EC 5.3.1.22), encoded by AA958_RS28365.
- NADP + Glycerate ⇌ NADPH + H+ + Tartronate semialdehyde in the cytosol. (R)-Glycerate:NADP+ oxidoreductase (EC 1.1.1.60), encoded by AA958_RS28360.
- NADP + (R)-3-Hydroxybutanoyl-CoA ⇌ NADPH + H+ + Acetoacetyl-CoA in the cytosol. (R)-3-Hydroxybutanoyl-CoA:NADP+ oxidoreductase (EC 1.1.1.36), encoded by AA958_RS30275 and AA958_RS05125.
- 2 H2O2 → 2 H2O + O2 in the cytosol. hydrogen-peroxide:hydrogen-peroxide oxidoreductase (EC 1.11.1.21, 1.11.1.6), encoded by AA958_RS27515.
- NAD + Tartrate ⇌ NADH + H+ + Oxaloglycolate in the cytosol. tartrate dehydrogenase (EC 1.1.1.93), encoded by AA958_RS03600.
- NAD + meso-Tartrate ⇌ NADH + H+ + Oxaloglycolate in the cytosol. meso-Tartaric acid:NAD+ oxidoreductase (EC 1.1.1.93), encoded by AA958_RS03600.
- 4-Hydroxy-2-oxoglutarate ⇌ Pyruvate + Glyoxalate in the cytosol. 4-hydroxy-2-oxoglutarate glyoxylate-lyase (pyruvate-forming) (EC 4.1.3.16, 4.1.3.42), encoded by AA958_RS07690 and AA958_RS28475.
- H2O + NAD + Glyoxalate ⇌ NADH + 2 H+ + Oxalate in the cytosol. aldehyde dehydrogenase (glyoxylate, NAD), encoded by AA958_RS29205 and AA958_RS22140 and AA958_RS04595 and AA958_RS13815 and AA958_RS22135 and AA958_RS21570 and AA958_RS00280.
- 2 Glyoxalate + H+ → CO2 + Tartronate semialdehyde in the cytosol. glyoxylate carboxy-lyase (dimerizing; tartronate-semialdehyde-forming) (EC 4.1.1.47), encoded by AA958_RS28355.
- H2O + 10-Formyltetrahydrofolate → Formate + H+ + Tetrahydrofolate in the cytosol. 10-Formyltetrahydrofolate amidohydrolase (EC 3.5.1.10), encoded by AA958_RS12970.
- NAD + Formate → NADH + CO2 in the cytosol. Formate:NAD+ oxidoreductase (EC 1.17.1.9, 1.2.1.2), encoded by AA958_RS06010 or AA958_RS28835.
- 2 L-Glutamate + 2 Oxidizedferredoxin ⇌ 2-Oxoglutarate + L-Glutamine + 2 H+ + 2 Reducedferredoxin in the cytosol. L-Glutamate:ferredoxin oxidoreductase (transaminating) (EC 1.4.7.1), encoded by AA958_RS25600 and AA958_RS25605.